Cardiolipin Biosynthesis CL(i-19:0/10:0(3-OH)/10:0/10:0) (SMP0671453)

Organism: Escherichia coli (strain B / BL21-DE3)
Category: Metabolite Pathway / Metabolic
Propagated by homology from SMP0641546

Description:
Phospholipids are membrane components in E. coli. The major phospholipids of E. coli are phosphatidylethanolamine, phosphatidylglycerol, and cardiolipin. All phospholipids contain sn-glycerol-3-phosphate esterified with fatty acids at the sn-1 and sn-2 positions. The reaction starts from a glycerone phosphate (dihydroxyacetone phosphate) produced in glycolysis. The glycerone phosphate is transformed into an sn-glycerol 3-phosphate (glycerol 3 phosphate) by NADPH-driven glycerol-3-phosphate dehydrogenase. sn-Glycerol 3-phosphate is transformed to a 1-acyl-sn-glycerol 3-phosphate (lysophosphatidic acid). This can be achieved by an sn-glycerol-3-phosphate acyltransferase that interacts either with a long-chain acyl-CoA or with an acyl-[acp]. The 1-acyl-sn-glycerol 3-phosphate is transformed into a 1,2-diacyl-sn-glycerol 3-phosphate (phosphatidic acid) through a 1-acylglycerol-3-phosphate O-acyltransferase. This compound is then converted into a CPD-diacylglycerol through a CTP phosphatidate cytididyltransferase. CPD-diacylglycerol can be transformed either into an L-1-phosphatidylserine or an L-1-phosphatidylglycerol-phosphate through a phosphatidylserine synthase or a phosphatidylglycerophosphate synthase, respectively. The L-1-phosphatidylserine transforms into L-1-phosphatidylethanolamine through a phosphatidylserine decarboxylase. On the other hand, L-1-phosphatidylglycerol-phosphate gets transformed into an L-1-phosphatidyl-glycerol through a phosphatidylglycerophosphatase. These 2 products combine to produce a cardiolipin and an ethanolamine. The L-1 phosphatidyl-glycerol can also interact with cardiolipin synthase resulting in a glycerol and a cardiolipin.